adenosine ribonucleotides de novo biosynthesis in an organism or community that the file does not name
Subsystem of filtered-Reactions.tbl (DriesClose/Validation-PaRMMoSaHN), a genome-scale metabolic model of an organism or community that the file does not name. It holds 5 reactions and 4 genes.

1. ATP:AMP phosphotransferase, EC 2.7.4.3
   H+ + ATP + AMP ⇌ 2 ADP  (cytosol)
   Genes: KDHFCO_12245

2. IMP:L-aspartate ligase (GDP-forming), EC 6.3.4.4
   GTP + L-Aspartate + IMP → Phosphate + 2 H+ + GDP + Adenylosuccinate  (cytosol)
   Genes: KDHFCO_11455

3. N6-(1,2-dicarboxyethyl)AMP AMP-lyase (fumarate-forming), EC 4.3.2.2
   Adenylosuccinate ⇌ AMP + Fumarate  (cytosol)
   Genes: KDHFCO_04125

4. 1-(5'-Phosphoribosyl)-5-amino-4-(N-succinocarboxamide)-imidazole AMP-lyase, EC 4.3.2.2
   SAICAR ⇌ H+ + Fumarate + AICAR  (cytosol)
   Genes: KDHFCO_04125

5. ATP:dAMP phosphotransferase, EC 2.7.4.3
   H+ + ATP + dAMP ⇌ ADP + dADP  (cytosol)
   Genes: KDHFCO_11165 or KDHFCO_12245